One subsystem of P1_G3 (Mvgnu/glyclact), a genome-scale metabolic model of an organism or community that the file does not name: 4 reactions and 2 genes.
The model file names no subsystems; reactions are grouped by the subsystem or pathway that their identifiers have in BiGG, VMH, KEGG or MetaCyc, so a group may be only a fragment of its pathway.

reaction | equation | compartment | EC | gene rule | PMID
Fatty acid biosynthesis (n-C14:1) | Dodecanoyl-ACP (n-C12:0ACP) + 2 H+ + Malonyl-[acyl-carrier protein] + NADPH -> Acyl carrier protein + CO2 + H2O + NADP+ + Cis-tetradec-7-enoyl-[acyl-carrier protein] (n-C14:1) | cytosol | - | IHANNKHC_03019 | -
B-ketoacyl synthetase (octadecanoate) | Acetyl-CoA + 23 H+ + 8 Malonyl CoA + 16 NADPH -> 8 CO2 + 9 CoA + 7 H2O + 16 NADP+ + Octadecanoate (n-C18:0) | cytosol | 2.3.1.41 | IHANNKHC_01593 | -
B-ketoacyl synthetase (n-C18:1) | Acetyl-CoA + 22 H+ + 8 Malonyl CoA + 15 NADPH -> 8 CO2 + 9 CoA + 7 H2O + 15 NADP+ + Octadecenoate (n-C18:1) | cytosol | - | IHANNKHC_01593 | -
B-ketoacyl synthetase (n-C16:1) | Acetyl-CoA + 19 H+ + 7 Malonyl CoA + 13 NADPH -> 7 CO2 + 8 CoA + 6 H2O + Hexadecenoate (n-C16:1) + 13 NADP+ | cytosol | - | IHANNKHC_01593 | -

Genes: IHANNKHC_03019, IHANNKHC_01593

Subsystem: Fatty acid synthesis